KBase model GCF_000284095.1: genome-scale metabolic model of Selenomonas ruminantium subsp. lactilytica TAM6421

The model has 1108 reactions, 1023 metabolites and 720 genes. Metabolites by compartment: cytosol 915, extracellular space 108.
The model file names no subsystems; reactions are grouped by the subsystem or pathway that their identifiers have in BiGG, VMH, KEGG or MetaCyc, so a group may be only a fragment of its pathway.

Subsystems (reactions, genes):
- Reactions with no subsystem: 212, 166
- Exchange and demand reactions: 111, 0
- Glycerophospholipid metabolism: 85, 12
- Transport: 67, 52
- Purine metabolism: 49, 30
- Pyrimidine metabolism: 44, 37
- Porphyrin and chlorophyll metabolism: 32, 23
- Transport, Inner Membrane: 32, 44
- Fatty acid biosynthesis: 21, 11
- Phenylalanine, tyrosine and tryptophan biosynthesis: 19, 21
- Glycolysis / Gluconeogenesis: 17, 21
- Oxidative Phosphorylation: 17, 25
- Arginine and proline metabolism: 15, 14
- Amino sugar and nucleotide sugar metabolism: 15, 17
- Cysteine and methionine metabolism: 14, 15
- Alanine, aspartate and glutamate metabolism: 14, 18
- Glycine, serine and threonine metabolism: 14, 20
- Galactose metabolism: 14, 23
- Folate biosynthesis: 13, 8
- Nicotinate and nicotinamide metabolism: 13, 13
- Pentose phosphate pathway: 13, 14
- Terpenoid backbone biosynthesis: 12, 10
- Lipopolysaccharide biosynthesis: 12, 13
- Ubiquinone and other terpenoid-quinone biosynthesis: 12, 6
- Pantothenate and CoA biosynthesis: 11, 9
- Starch and sucrose metabolism: 10, 13
- Histidine metabolism: 10, 12
- Glyoxylate and dicarboxylate metabolism: 10, 9
- Pentose and glucuronate interconversions: 9, 9
- Riboflavin metabolism: 9, 5
- Vitamin B6 metabolism: 9, 9
- Inorganic Ion Transport and Metabolism: 8, 12
- Alternate Carbon Metabolism: 8, 9
- Valine, leucine and isoleucine biosynthesis: 8, 6
- Lysine biosynthesis: 8, 6
- Pyruvate metabolism: 8, 10
- One carbon pool by folate: 7, 4
- Fructose and mannose metabolism: 6, 8
- Thiamine metabolism: 6, 5
- Cofactor and Prosthetic Group Biosynthesis: 5, 6
- Peptidoglycan biosynthesis: 5, 3
- Valine, leucine and isoleucine degradation: 5, 4
- Streptomycin biosynthesis: 4, 9
- Citrate cycle (TCA cycle): 4, 5
- Butanoate metabolism: 4, 6
- Methane metabolism: 3, 4
- Transport, extracellular: 3, 3
- Nitrogen metabolism: 3, 4
- D-Glutamine and D-glutamate metabolism: 3, 3
- Biotin metabolism: 3, 3
- Lysine degradation: 2, 2
- Cysteine Metabolism: 2, 3
- glycerol-3-phosphate to cytochrome bo oxidase electron transfer: 2, 2
- Phenylalanine metabolism: 2, 5
- Lipid A-core biosynthesis (E. coli K-12): 2, 2
- Transport, Vacuolar: 2, 4
- Sulfur metabolism: 2, 2
- Carbon fixation in photosynthetic organisms: 2, 2
- Propanoate metabolism: 2, 3
- superpathway of chorismate metabolism: 2, 2
- Citric Acid Cycle: 2, 5
- Glutathione metabolism: 2, 3
- Carbohydrates and related molecules: 2, 5
- adenosylcobalamin biosynthesis II (aerobic): 2, 1
- D-Alanine metabolism: 2, 1
- aerobic respiration I (cytochrome c): 2, 7
- beta-Alanine metabolism: 2, 2
- long-chain fatty acid activation: 2, 3
- superpathway of (Kdo)2-lipid A biosynthesis: 1, 1
- (aminomethyl)phosphonate degradation: 1, 3
- Methionine Metabolism: 1, 1
- Purine and Pyrimidine Biosynthesis: 1, 2
- poly(ribitol phosphate) wall teichoic acid biosynthesis I (B. subtilis): 1, 1
- glycerol degradation I: 1, 2
- Teichoic acid biosynthesis: 1, 2
- superpathway of phospholipid biosynthesis I (bacteria): 1, 2
- Aminobenzoate degradation: 1, 1
- 1,3-propanediol biosynthesis (engineered): 1, 1
- Oxidoreduction of electron transfer metabolites: 1, 3
- rubber biosynthesis: 1, 1
- glycerol degradation V: 1, 6
- heterolactic fermentation: 1, 1
- ATP biosynthesis: 1, 5
- ophiobolin F biosynthesis: 1, 2
- enterobacterial common antigen biosynthesis: 1, 1
- Quinone Biosynthesis: 1, 2
- Glycerolipid metabolism: 1, 2
- Benzoate degradation: 1, 1
- Central Metabolism: 1, 3
- Carbon fixation pathways in prokaryotes: 1, 5
- Channel-type facilitator: 1, 5
- Styrene degradation: 1, 1
- Nucleotide Metabolism: 1, 1
- superpathway of histidine, purine, and pyrimidine biosynthesis: 1, 2
- Transport, Outer Membrane Porin: 1, 1
- Tryptophan metabolism: 1, 1
- sedoheptulose bisphosphate bypass: 1, 2
- Transport, periplasmatic: 1, 11
- Fatty acid activation: 1, 3
- Valine, leucine, and isoleucine metabolism: 1, 0
- L-isoleucine degradation I: 1, 0
- L-lysine biosynthesis I: 1, 0
- L-leucine degradation I: 1, 0
- Fatty acid synthesis: 1, 0

Biomass reaction GramPositiveBiomass auto biomass: 41.2914 ATP + 0.00793966 NAD + 0.00793966 NADP + 0.00793966 CoA + 0.00793966 FAD + 0.00793966 Pyridoxal phosphate + 0.00793966 S-Adenosyl-L-methionine + 0.261005 L-Glutamate + 0.00793966 Heme + 0.00793966 Mn2+ + 0.409331 Glycine + 0.00793966 Zn2+ + 0.267561 L-Alanine + 0.0424026 GTP + 0.323695 L-Lysine + 0.148326 L-Aspartate + 0.00793966 GSH + 0.00793966 Sulfate + 0.193398 L-Arginine + 0.0261242 CTP + 0.261005 L-Glutamine + 0.216753 L-Serine + 0.00793966 TPP + 0.00793966 Cu2+ + 0.113498 L-Methionine + 0.0282247 UTP + 0.00793966 Ca2+ + 0.0544956 L-Tryptophan + 0.176189 L-Phenylalanine + 41.257 H+ + 0.11104 L-Tyrosine + 0.056954 L-Cysteine + 0.00793966 Tetrahydrofolate + 0.00793966 Cl- + 0.34746 L-Leucine + 0.0134098 dATP + 0.00793966 Putrescine + 0.0819482 L-Histidine + 0.161028 L-Proline + 0.148326 L-Asparagine + 0.00793966 Co2+ + 0.307716 L-Valine + 0.186842 L-Threonine + 0.00793966 Calomide + 0.00793966 10-Formyltetrahydrofolate + 0.00793966 K+ + 0.00793966 Riboflavin + 0.0134636 dGTP + 0.00793966 Mg + 0.00793966 Spermidine + 0.270429 L-Isoleucine + 0.00793966 5-Methyltetrahydrofolate + 0.0134636 dCTP + 0.0134098 TTP + 0.00793966 Siroheme + 0.00180606 Bactoprenyl diphosphate + 0.00793966 Fe2+ + 0.00793966 fe3 + 0.00180606 tcam + 0.00793966 ACP + 0.00793966 2-Demethylmenaquinone 8 + 0.00793966 Menaquinone 8 + 0.00858713 phosphatidylethanolamine dioctadecanoyl + 0.00858713 Phosphatidylglycerol dioctadecanoyl + 0.00793966 Ubiquinone-8 + 0.00180606 Peptidoglycan polymer (n subunits) + 0.00180606 glycerol teichoic acid (n=45), linked, unsubstituted + 0.00180606 glycerol teichoic acid (n=45), linked, D-ala substituted + 0.00180606 glycerol teichoic acid (n=45), linked, glucose substituted + 0.00858713 Diisoheptadecanoylphosphatidylethanolamine + 0.00858713 Dianteisoheptadecanoylphosphatidylethanolamine + 0.00858713 Diisoheptadecanoylphosphatidylglycerol + 0.00858713 Dianteisoheptadecanoylphosphatidylglycerol + 0.00180606 Stearoyllipoteichoic acid (n=24), linked, unsubstituted + 0.00180606 Isoheptadecanoyllipoteichoic acid (n=24), linked, unsubstituted + 0.00180606 Anteisoheptadecanoyllipoteichoic acid (n=24), linked, unsubstituted + 0.00180606 Stearoyllipoteichoic acid (n=24), linked, glucose substituted + 0.00180606 Isoheptadecanoyllipoteichoic acid (n=24), linked, glucose substituted + 0.00180606 Anteisoheptadecanoyllipoteichoic acid (n=24), linked, glucose substituted + 0.00180606 Stearoyllipoteichoic acid (n=24), linked, N-acetyl-D-glucosamine + 0.00180606 Isoheptadecanoyllipoteichoic acid (n=24), linked, N-acetyl-D-glucosamine + 0.00180606 Anteisoheptadecanoyllipoteichoic acid (n=24), linked, N-acetyl-D-glucosamine + 0.00180606 Stearoyllipoteichoic acid (n=24), linked, D-alanine substituted + 0.00180606 Isoheptadecanoyllipoteichoic acid (n=24), linked, D-alanine substituted + 0.00180606 Anteisoheptadecanoyllipoteichoic acid (n=24), linked, D-alanine substituted + 0.00858713 Stearoylcardiolipin (B. subtilis) + 0.00858713 Isoheptadecanoylcardiolipin (B. subtilis) + 0.00858713 Anteisoheptadecanoylcardiolipin (B. subtilis) + Protein biosynthesis + DNA replication + RNA transcription => 45.354 H2O + 41.257 ADP + 41.2491 Phosphate + 0.184893 PPi + 0.00793966 Dimethylbenzimidazole + 0.00793966 Cobinamide + Biomass + 0.00793966 apo-ACP + 0.00722423 Peptidoglycan polymer (n-1 subunits)